One subsystem of 1196172.3 (emmamglass/PATHGENN), a genome-scale metabolic model of Listeria monocytogenes serotype 4b str. 02-1289: 5 reactions and 10 genes.
The model file names no subsystems; reactions are grouped by the subsystem or pathway that their identifiers have in BiGG, VMH, KEGG or MetaCyc, so a group may be only a fragment of its pathway.
The model names genes by KEGG entries, such as lmf:LMOf2365_0150. These are probably homologs, not this organism's own genes.

1. 6-thioinosine 5'-monophosphate:NAD+ oxidoreductase, EC 1.1.1.205
   6-Thioinosine 5'-monophosphate + H2O + NAD <=> 6-Thioxanthine 5'-monophosphate + NADH + H+  (cytosol)
   Genes: lmf:LMOf2365_0150 or lmo:lmo2758 or halp:DOS48_04445 or kcr:Kcr_1078

2. 6-Thioxanthine 5'-Monophosphate:L-Glutamine Amido-Ligase (Amp-Forming), EC 6.3.5.2
   H2O + ATP + L-Glutamine + 6-Thioxanthine 5'-monophosphate <=> 6-Thioguanosine monophosphate + PPi + AMP + L-Glutamate + 3 H+  (cytosol)
   Genes: lmf:LMOf2365_1110 or lpp:lpp2859

3. ATP:5-fluorodeoxyuridine 5'-phosphotransferase, EC 2.7.1.21
   Floxuridine + ATP <=> 5-Fluorodeoxyuridine monophosphate + ADP + H+  (cytosol)
   Genes: lmf:LMOf2365_2517

4. 5'-deoxy-5-fluorocytidine aminohydrolase, EC 3.5.4.5
   5'-Deoxy-5-fluorocytidine + H2O + H+ <=> Doxifluridine + NH3  (cytosol)
   Genes: sagp:V193_04415 or lmo:lmo1463

5. ATP:5-fluorouridine 5'-phosphotransferase, EC 2.7.1.48
   5-Fluorouridine + ATP <=> 5-Fluorouridine monophosphate + ADP + H+  (cytosol)
   Genes: lmf:LMOf2365_1516

Genes: lmf:LMOf2365_0150, lmo:lmo2758, halp:DOS48_04445, kcr:Kcr_1078, lmf:LMOf2365_1110, lpp:lpp2859, lmf:LMOf2365_2517, sagp:V193_04415, lmo:lmo1463, lmf:LMOf2365_1516

Subsystem: Drug metabolism - other enzymes